One subsystem of AGORA2 Clostridioides difficile 6503, a genome-scale metabolic model of Clostridioides difficile 6503, version 2.01: 175 reactions and 52 genes (part 1 of 2).

- 3-Hydroxypropanal + H+ + NADH <=> Propane-1,3-diol + NAD+ in the cytosol. 1,3-propanediol dehydrogenase, reversible (EC 1.1.1.202), encoded by CDF6503_RS0112180 or CDF6503_RS0112180.
- 1-Alkenyl-2-acylglycerol + CDPcholine <=> Choline plasmalogen + CMP + H+ in the cytosol. CDPcholine:1-alkenyl-2-acylglycerol cholinephosphotransferase, encoded by WP_038810276.1.
- 1,2-Dianteisoheptadecanoyl-sn-glycerol + UDPglucose <=> H+ + Monoglucosyl-1,2 dianteisoheptadecanoylglycerol + UDP in the cytosol. anteisoheptadecanoyl-UDP-glucosyltransferase (monoglucosyl), encoded by CDF6503_RS0117840.
- Monoglucosyl-1,2 dianteisoheptadecanoylglycerol + UDPglucose <=> Diglucosyl-1,2 dianteisoheptadecanoylglycerol + H+ + UDP in the cytosol. anteisoheptadecanoyl-UDP-glucosyltransferase (diglucosyl), encoded by CDF6503_RS0117840.
- 14-methyl-hexa-decanoyl-ACP + CoA <=> acyl carrier protein + fa12coa,Anteiso-C17:0 CoA Anteisoheptadecanoyl-CoA in the cytosol. 14-methyl-hexa-decanoyl-ACP[acyl-carrier-protein] transferase (EC 2.3.1.180), encoded by WP_003428444.1 or CDF6503_RS0105095.
- 2-methylbutanoyl-CoA(4-) + acyl carrier protein <=> 2-methylbutanoyl-ACP,2-methylbutyryl-ACP + CoA in the cytosol. 2-methylbutanoyl-CoA[acyl-carrier-protein] transferase (EC 2.3.1.180), encoded by CDF6503_RS0105095 or WP_003428444.1.
- 12-methyl-tetra-decanoyl-ACP + CoA <=> acyl carrier protein + fa4coa,Anteiso-C15:0 CoA Anteisopentadecanoyl-CoA in the cytosol. 12-methyl-tetra-decanoyl-ACP[acyl-carrier-protein] transferase (EC 2.3.1.180), encoded by CDF6503_RS0105095 or WP_003428444.1.
- acyl carrier protein + isobutyryl-CoA(4-) <=> 2-methylpropionyl-ACP,isobutyryl-ACP + CoA in the cytosol. 2-methylpropionyl-CoA[acyl-carrier-protein] transferase (EC 2.3.1.180), encoded by CDF6503_RS0105095 or WP_003428444.1.
- 14-methyl-pentadecanoyl-ACP + CoA <=> acyl carrier protein + fa6coa,Iso-C16:0 CoA Isohexadecanoyl-CoA in the cytosol. 14-methyl-pentadecanoyl-ACP[acyl-carrier-protein] transferase (EC 2.3.1.180), encoded by WP_003428444.1 or CDF6503_RS0105095.
- 15-methyl-hexa-decanoyl-ACP + CoA <=> acyl carrier protein + fa11coa, Iso-C17:0 CoA Isoheptadecanoyl-CoA in the cytosol. 15-methyl-hexa-decanoyl-ACP[acyl-carrier-protein] transferase (EC 2.3.1.180), encoded by CDF6503_RS0105095 or WP_003428444.1.
- 13-methyl-tetra-decanoyl-ACP + CoA <=> acyl carrier protein + fa3coa,Iso-C15:0 CoA Isopentadecanoyl-CoA in the cytosol. 13-methyl-tetra-decanoyl-ACP[acyl-carrier-protein] transferase (EC 2.3.1.180), encoded by CDF6503_RS0105095 or WP_003428444.1.
- 12-methyl-tridecanoyl-ACP + CoA <=> acyl carrier protein + fa1coa,Iso-C14:0 CoA Isotetradecanoyl-CoA in the cytosol. 12-methyl-tridecanoyl-ACP[acyl-carrier-protein] transferase (EC 2.3.1.180), encoded by CDF6503_RS0105095 or WP_003428444.1.
- acyl carrier protein + Isovaleryl-CoA <=> 3-methylbutanoyl-ACP,isovaleryl-ACP + CoA in the cytosol. 3-methylbutanoyl-CoA[acyl-carrier-protein] transferase (EC 2.3.1.180), encoded by WP_003428444.1 or CDF6503_RS0105095.
- CoA + Palmitoyl-ACP (n-C16:0ACP) <=> acyl carrier protein + Palmitoyl-CoA (n-C16:0CoA) in the cytosol. hexadecanoyl-ACP[acyl-carrier-protein] transferase (EC 2.3.1.180), encoded by WP_003428444.1 or CDF6503_RS0105095.
- CoA + Octadecanoyl-ACP (n-C18:0ACP) <=> acyl carrier protein + Stearoyl-CoA (n-C18:0CoA) in the cytosol. stearyl-ACP[acyl-carrier-protein] transferase (EC 2.3.1.180), encoded by CDF6503_RS0105095 or WP_003428444.1.
- CoA + Myristoyl-ACP (n-C14:0ACP) <=> acyl carrier protein + Tetradecanoyl-CoA (n-C14:0CoA) in the cytosol. tetradecanoyl-ACP[acyl-carrier-protein] transferase (EC 2.3.1.180), encoded by CDF6503_RS0105095 or WP_003428444.1.
- 1-tetradecanoyl-sn-glycerol 3-phosphate + Tetradecanoyl-CoA (n-C14:0CoA) => CoA + 1,2-ditetradecanoyl-sn-glycerol 3-phosphate in the cytosol. myristoyl-1-acylglycerol-3-phosphate O-acyltransferase (EC 2.3.1.51), encoded by CDF6503_RS0109935 or KNZ77_RS08985 [WP_003439452.1] or WP_038811084.1 or CDF6503_RS0115560.
- CTP + H+ + 1,2-ditetradecanoyl-sn-glycerol 3-phosphate => CDP-1,2-ditetradecanoylglycerol + Diphosphate in the cytosol. CDP-diacylglycerol synthetase (n-C14:0) (EC 2.7.7.41), encoded by CDF6503_RS0111820 or WP_003430600.1.
- CDP-1,2-ditetradecanoylglycerol + Glycerol 3-phosphate => CMP + H+ + Phosphatidylglycerophosphate (ditetradecanoyl, n-C14:0) in the cytosol. Phosphatidylglycerol synthase (n-C14:0) (EC 2.7.8.5), encoded by CDF6503_RS0105870 or WP_021387802.1.
- H2O + Phosphatidylglycerophosphate (ditetradecanoyl, n-C14:0) => Phosphatidylglycerol (ditetradecanoyl, n-C14:0) + phosphate in the cytosol. phosphatidylglycerol phosphate phosphatase (n-C14:0) (EC 3.1.3.27), encoded by CDF6503_RS0106170.
- 2 Phosphatidylglycerol (ditetradecanoyl, n-C14:0) <=> cardiolipin (tetratetradecanoyl, n-C14:0) + Glycerol in the cytosol. myristoyl-cardiolipin synthase (EC 2.7.8.-), encoded by CDF6503_RS0100070.
- 2 Phosphatidylglycerol (dihexadecanoyl, n-C16:0) <=> cardiolipin (tetrahexadecanoyl, n-C16:0) + Glycerol in the cytosol. palmitoyl-cardiolipin synthase (EC 2.7.8.-), encoded by CDF6503_RS0100070.
- 2 Phosphatidylglycerol (dioctadecanoyl, n-C18:0) <=> cardiolipin (tetraoctadecanoyl, n-C18:0) + Glycerol in the cytosol. stearoyl-cardiolipin synthase (EC 2.7.8.-), encoded by CDF6503_RS0100070.
- 2 Phosphatidylglycerol (12-methyl-tetradecanoyl, anteiso-C15) <=> cardiolipin (12-methyl-tetradecanoyl, anteiso-C15) + Glycerol in the cytosol. anteisopentadecanoyl-cardiolipin synthase (EC 2.7.8.-), encoded by CDF6503_RS0100070.
- 2 Phosphatidylglycerol (14-methyl-hexadecanoyl, anteiso-C17) <=> cardiolipin (14-methyl-hexadecanoyl, anteiso-C17) + Glycerol in the cytosol. anteisoheptadecanoyl-cardiolipin synthase (EC 2.7.8.-), encoded by CDF6503_RS0100070.
- 2 Phosphatidylglycerol (12-methyltridecanoyl, iso-C14) <=> cardiolipin (12-methyl-tridecanoyl, iso-C14) + Glycerol in the cytosol. isotetradecanoyl-cardiolipin synthase (EC 2.7.8.-), encoded by CDF6503_RS0100070.
- 2 Phosphatidylglycerol (13-methyltetradecanoyl, iso-C15) <=> cardiolipin (13-methyl-tetradecanoyl, iso-C15) + Glycerol in the cytosol. isopentadecanoyl-cardiolipin synthase (EC 2.7.8.-), encoded by CDF6503_RS0100070.
- 2 Phosphatidylglycerol (14-methylpentadecanoyl, iso-C16) <=> cardiolipin (14-methyl-pentadecanoyl, iso-C16) + Glycerol in the cytosol. isohexadecanoyl-cardiolipin synthase (EC 2.7.8.-), encoded by CDF6503_RS0100070.
- 2 Phosphatidylglycerol (15-methyl-hexadecanoyl, iso-C17) <=> cardiolipin (15-methyl-hexadecanoyl, iso-C17) + Glycerol in the cytosol. isoheptadecanoyl-cardiolipin synthase (EC 2.7.8.-), encoded by CDF6503_RS0100070.
- ATP + Glycerol => ADP + Glycerol 3-phosphate + H+ in the cytosol. Glycerol Kinase (EC 2.7.1.30), encoded by WP_038810117.1 or CDF6503_RS0116890 or CDF6503_RS0113950 or CDF6503_RS0102510 or WP_038811618.1.
- Dodecanoyl-ACP (n-C12:0ACP) + Glycerol 3-phosphate => 1-acyl-sn-glycerol 3-phosphate(2-) + acyl carrier protein in the cytosol. glycerol-3-phosphate acyltransferase (C12:0) (EC 2.3.1.15), encoded by plsY [WP_003426957.1] or (CDF6503_RS0105080 and CDF6503_RS0112495).
- 1-acyl-sn-glycerol 3-phosphate(2-) + Dodecanoyl-ACP (n-C12:0ACP) => acyl carrier protein + 1,2-didodecanoyl-sn-glycerol 3-phosphate in the cytosol. 1-tetradecanoyl-sn-glycerol 3-phosphate O-acyltransferase (n-C12:0) (EC 2.3.1.51), encoded by CDF6503_RS0115560 or WP_038811084.1 or KNZ77_RS08985 [WP_003439452.1] or CDF6503_RS0109935.
- CTP + H+ + 1,2-didodecanoyl-sn-glycerol 3-phosphate => CDP-1,2-didodecanoylglycerol + Diphosphate in the cytosol. CDP-diacylglycerol synthetase (n-C12:0) (EC 2.7.7.41), encoded by WP_003430600.1 or CDF6503_RS0111820.
- CDP-1,2-didodecanoylglycerol + Glycerol 3-phosphate => CMP + H+ + Phosphatidylglycerophosphate (didodecanoyl, n-C12:0) in the cytosol. Phosphatidylglycerol synthase (n-C12:0) (EC 2.7.8.5), encoded by CDF6503_RS0105870 or WP_021387802.1.
- H2O + Phosphatidylglycerophosphate (didodecanoyl, n-C12:0) => Phosphatidylglycerol (didodecanoyl, n-C12:0) + phosphate in the cytosol. phosphatidylglycerol phosphate phosphatase (n-C14:0) (EC 3.1.3.27), encoded by CDF6503_RS0106170.
- 1-acyl-sn-glycerol 3-phosphate(2-) + H2O => laurate + Glycerol 3-phosphate + H+ in the cytosol. Lysophospholipase L1 (2-acylglycerophosphotidate, n-C12:0) (EC 3.1.1.5), encoded by (WP_077716994.1 or CDF6503_RS0117395 or CDF6503_RS0109045) or CDF6503_RS0110570.
- Glycerol 3-phosphate + Myristoyl-ACP (n-C14:0ACP) => 1-tetradecanoyl-sn-glycerol 3-phosphate + acyl carrier protein in the cytosol. glycerol-3-phosphate acyltransferase (C14:0) (EC 2.3.1.15), encoded by plsY [WP_003426957.1] or (CDF6503_RS0105080 and CDF6503_RS0112495).
- 1-tetradecanoyl-sn-glycerol 3-phosphate + Myristoyl-ACP (n-C14:0ACP) => acyl carrier protein + 1,2-ditetradecanoyl-sn-glycerol 3-phosphate in the cytosol. 1-tetradecanoyl-sn-glycerol 3-phosphate O-acyltransferase (n-C14:0) (EC 2.3.1.51), encoded by CDF6503_RS0115560 or WP_038811084.1 or KNZ77_RS08985 [WP_003439452.1] or CDF6503_RS0109935.
- 1-tetradecanoyl-sn-glycerol 3-phosphate + H2O => Glycerol 3-phosphate + H+ + tetradecanoate (n-C14:0) in the cytosol. Lysophospholipase L1 (2-acylglycerophosphotidate, n-C14:0) (EC 3.1.1.5), encoded by (CDF6503_RS0117395 or WP_077716994.1 or CDF6503_RS0109045) or CDF6503_RS0110570.
- Glycerol 3-phosphate + cis-tetradec-7-enoyl-[acyl-carrier protein] (n-C14:1) => 1-tetradec-7-enoyl-sn-glycerol 3-phosphate + acyl carrier protein in the cytosol. glycerol-3-phosphate acyltransferase (C14:1) (EC 2.3.1.15), encoded by plsY [WP_003426957.1] or (CDF6503_RS0105080 and CDF6503_RS0112495).
- 1-tetradec-7-enoyl-sn-glycerol 3-phosphate + cis-tetradec-7-enoyl-[acyl-carrier protein] (n-C14:1) => acyl carrier protein + 1,2-ditetradec-7-enoyl-sn-glycerol 3-phosphate in the cytosol. 1-tetradec-7-enoyl-sn-glycerol 3-phosphate O-acyltransferase (n-C14:1) (EC 2.3.1.51), encoded by WP_038811084.1 or CDF6503_RS0115560 or CDF6503_RS0109935 or KNZ77_RS08985 [WP_003439452.1].
- CTP + H+ + 1,2-ditetradec-7-enoyl-sn-glycerol 3-phosphate => CDP-1,2-ditetradec-7-enoylglycerol + Diphosphate in the cytosol. CDP-diacylglycerol synthetase (n-C14:1) (EC 2.7.7.41), encoded by WP_003430600.1 or CDF6503_RS0111820.
- CDP-1,2-ditetradec-7-enoylglycerol + Glycerol 3-phosphate => CMP + H+ + Phosphatidylglycerophosphate (ditetradec-7-enoyl, n-C14:1) in the cytosol. Phosphatidylglycerol synthase (n-C14:1) (EC 2.7.8.5), encoded by WP_021387802.1 or CDF6503_RS0105870.
- H2O + Phosphatidylglycerophosphate (ditetradec-7-enoyl, n-C14:1) => Phosphatidylglycerol (ditetradec-7-enoyl, n-C14:1) + phosphate in the cytosol. phosphatidylglycerol phosphate phosphatase (n-C14:1) (EC 3.1.3.27), encoded by CDF6503_RS0106170.
- 1-tetradec-7-enoyl-sn-glycerol 3-phosphate + H2O => Glycerol 3-phosphate + H+ + tetradecenoate (n-C14:1) in the cytosol. Lysophospholipase L1 (2-acylglycerophosphotidate, n-C14:1) (EC 3.1.1.5), encoded by (CDF6503_RS0109045 or WP_077716994.1 or CDF6503_RS0117395) or CDF6503_RS0110570.
- Glycerol 3-phosphate + Palmitoyl-ACP (n-C16:0ACP) => 1-hexadecanoyl-sn-glycerol 3-phosphate + acyl carrier protein in the cytosol. glycerol-3-phosphate acyltransferase (C16:0) (EC 2.3.1.15), encoded by plsY [WP_003426957.1] or (CDF6503_RS0105080 and CDF6503_RS0112495).
- 1-hexadecanoyl-sn-glycerol 3-phosphate + Palmitoyl-CoA (n-C16:0CoA) => CoA + 1,2-dihexadecanoyl-sn-glycerol 3-phosphate in the cytosol. palmitoyl-1-acylglycerol-3-phosphate O-acyltransferase (EC 2.3.1.51), encoded by KNZ77_RS08985 [WP_003439452.1] or CDF6503_RS0109935 or CDF6503_RS0115560 or WP_038811084.1.
- CTP + H+ + 1,2-dihexadecanoyl-sn-glycerol 3-phosphate => CDP-1,2-dihexadecanoylglycerol + Diphosphate in the cytosol. CDP-diacylglycerol synthetase (n-C16:0) (EC 2.7.7.41), encoded by WP_003430600.1 or CDF6503_RS0111820.
- CDP-1,2-dihexadecanoylglycerol + Glycerol 3-phosphate => CMP + H+ + Phosphatidylglycerophosphate (dihexadecanoyl, n-C16:0) in the cytosol. Phosphatidylglycerol synthase (n-C16:0) (EC 2.7.8.5), encoded by WP_021387802.1 or CDF6503_RS0105870.
- H2O + Phosphatidylglycerophosphate (dihexadecanoyl, n-C16:0) => Phosphatidylglycerol (dihexadecanoyl, n-C16:0) + phosphate in the cytosol. phosphatidylglycerol phosphate phosphatase (n-C16:0) (EC 3.1.3.27), encoded by CDF6503_RS0106170.
- 1-hexadecanoyl-sn-glycerol 3-phosphate + Palmitoyl-ACP (n-C16:0ACP) => acyl carrier protein + 1,2-dihexadecanoyl-sn-glycerol 3-phosphate in the cytosol. 1-hexadecanoyl-sn-glycerol 3-phosphate O-acyltransferase (n-C16:0) (EC 2.3.1.51), encoded by CDF6503_RS0109935 or KNZ77_RS08985 [WP_003439452.1] or WP_038811084.1 or CDF6503_RS0115560.
- 1-hexadecanoyl-sn-glycerol 3-phosphate + H2O => Glycerol 3-phosphate + H+ + Hexadecanoate (n-C16:0) in the cytosol. Lysophospholipase L1 (2-acylglycerophosphotidate, n-C16:0) (EC 3.1.1.5), encoded by (CDF6503_RS0109045 or WP_077716994.1 or CDF6503_RS0117395) or CDF6503_RS0110570.
- Glycerol 3-phosphate + cis-hexadec-9-enoyl-[acyl-carrier protein] (n-C16:1) => 1-hexadec-9-enoyl-sn-glycerol 3-phosphate + acyl carrier protein in the cytosol. glycerol-3-phosphate acyltransferase (C16:1) (EC 2.3.1.15), encoded by plsY [WP_003426957.1] or (CDF6503_RS0112495 and CDF6503_RS0105080).
- 1-hexadec-9-enoyl-sn-glycerol 3-phosphate + cis-hexadec-9-enoyl-[acyl-carrier protein] (n-C16:1) => acyl carrier protein + 1,2-dihexadec-9-enoyl-sn-glycerol 3-phosphate in the cytosol. 1-hexadec-7-enoyl-sn-glycerol 3-phosphate O-acyltransferase (n-C16:1) (EC 2.3.1.51), encoded by WP_038811084.1 or CDF6503_RS0115560 or CDF6503_RS0109935 or KNZ77_RS08985 [WP_003439452.1].
- CTP + H+ + 1,2-dihexadec-9-enoyl-sn-glycerol 3-phosphate => CDP-1,2-dihexadec-9-enoylglycerol + Diphosphate in the cytosol. CDP-diacylglycerol synthetase (n-C16:1) (EC 2.7.7.41), encoded by WP_003430600.1 or CDF6503_RS0111820.
- CDP-1,2-dihexadec-9-enoylglycerol + Glycerol 3-phosphate => CMP + H+ + Phosphatidylglycerophosphate (dihexadec-9-enoyl, n-C16:1) in the cytosol. Phosphatidylglycerol synthase (n-C16:1) (EC 2.7.8.5), encoded by WP_021387802.1 or CDF6503_RS0105870.
- H2O + Phosphatidylglycerophosphate (dihexadec-9-enoyl, n-C16:1) => Phosphatidylglycerol (dihexadec-9-enoyl, n-C16:1) + phosphate in the cytosol. phosphatidylglycerol phosphate phosphatase (n-C16:1) (EC 3.1.3.27), encoded by CDF6503_RS0106170.
- 1-hexadec-9-enoyl-sn-glycerol 3-phosphate + H2O => Glycerol 3-phosphate + H+ + Hexadecenoate (n-C16:1) in the cytosol. Lysophospholipase L1 (2-acylglycerophosphotidate, n-C16:1) (EC 3.1.1.5), encoded by (CDF6503_RS0109045 or WP_077716994.1 or CDF6503_RS0117395) or CDF6503_RS0110570.
- Glycerol 3-phosphate + Octadecanoyl-ACP (n-C18:0ACP) => 1-octadecanoyl-sn-glycerol 3-phosphate + acyl carrier protein in the cytosol. glycerol-3-phosphate acyltransferase (C18:0) (EC 2.3.1.15), encoded by plsY [WP_003426957.1] or (CDF6503_RS0105080 and CDF6503_RS0112495).
- 1-octadecanoyl-sn-glycerol 3-phosphate + Stearoyl-CoA (n-C18:0CoA) => CoA + 1,2-dioctadecanoyl-sn-glycerol 3-phosphate in the cytosol. stearoyl-1-acylglycerol-3-phosphate O-acyltransferase (EC 2.3.1.51), encoded by CDF6503_RS0115560 or WP_038811084.1 or KNZ77_RS08985 [WP_003439452.1] or CDF6503_RS0109935.
- CTP + H+ + 1,2-dioctadecanoyl-sn-glycerol 3-phosphate => CDP-1,2-dioctadecanoylglycerol + Diphosphate in the cytosol. CDP-diacylglycerol synthetase (n-C18:0) (EC 2.7.7.41), encoded by CDF6503_RS0111820 or WP_003430600.1.
- CDP-1,2-dioctadecanoylglycerol + Glycerol 3-phosphate => CMP + H+ + Phosphatidylglycerophosphate (dioctadecanoyl, n-C18:0) in the cytosol. Phosphatidylglycerol synthase (n-C18:0) (EC 2.7.8.5), encoded by CDF6503_RS0105870 or WP_021387802.1.
- H2O + Phosphatidylglycerophosphate (dioctadecanoyl, n-C18:0) => Phosphatidylglycerol (dioctadecanoyl, n-C18:0) + phosphate in the cytosol. phosphatidylglycerol phosphate phosphatase (n-C18:0) (EC 3.1.3.27), encoded by CDF6503_RS0106170.
- CDP-1,2-dioctadecanoylglycerol + L-serine => CMP + H+ + phosphatidylserine (dioctadecanoyl, n-C18:0) in the cytosol. Phosphatidylserine syntase (n-C18:0) (EC 2.7.8.8), no gene assigned.
- H+ + phosphatidylserine (dioctadecanoyl, n-C18:0) => CO2 + phosphatidylethanolamine (dioctadecanoyl, n-C18:0) in the cytosol. Phosphatidylserine decarboxylase (n-C18:0) (EC 4.1.1.65), no gene assigned.
- 1-octadecanoyl-sn-glycerol 3-phosphate + Octadecanoyl-ACP (n-C18:0ACP) => acyl carrier protein + 1,2-dioctadecanoyl-sn-glycerol 3-phosphate in the cytosol. 1-octadecanoyl-sn-glycerol 3-phosphate O-acyltransferase (n-C18:0) (EC 2.3.1.51), encoded by CDF6503_RS0115560 or WP_038811084.1 or KNZ77_RS08985 [WP_003439452.1] or CDF6503_RS0109935.
- 1-octadecanoyl-sn-glycerol 3-phosphate + H2O => Glycerol 3-phosphate + H+ + octadecanoate (n-C18:0) in the cytosol. Lysophospholipase L1 (2-acylglycerophosphotidate, n-C18:0) (EC 3.1.1.5), encoded by (CDF6503_RS0117395 or WP_077716994.1 or CDF6503_RS0109045) or CDF6503_RS0110570.
- Glycerol 3-phosphate + cis-octadec-11-enoyl-[acyl-carrier protein] (n-C18:1) => 1-octadec-11-enoyl-sn-glycerol 3-phosphate + acyl carrier protein in the cytosol. glycerol-3-phosphate acyltransferase (C18:1) (EC 2.3.1.15), encoded by plsY [WP_003426957.1] or (CDF6503_RS0105080 and CDF6503_RS0112495).
- 1-octadec-11-enoyl-sn-glycerol 3-phosphate + cis-octadec-11-enoyl-[acyl-carrier protein] (n-C18:1) => acyl carrier protein + 1,2-dioctadec-11-enoyl-sn-glycerol 3-phosphate in the cytosol. 1-octadec-7-enoyl-sn-glycerol 3-phosphate O-acyltransferase (n-C18:1) (EC 2.3.1.51), encoded by KNZ77_RS08985 [WP_003439452.1] or CDF6503_RS0109935 or CDF6503_RS0115560 or WP_038811084.1.
- CTP + H+ + 1,2-dioctadec-11-enoyl-sn-glycerol 3-phosphate => CDP-1,2-dioctadec-11-enoylglycerol + Diphosphate in the cytosol. CDP-diacylglycerol synthetase (n-C18:1) (EC 2.7.7.41), encoded by CDF6503_RS0111820 or WP_003430600.1.
- CDP-1,2-dioctadec-11-enoylglycerol + Glycerol 3-phosphate => CMP + H+ + Phosphatidylglycerophosphate (dioctadec-11-enoyl, n-C18:1) in the cytosol. Phosphatidylglycerol synthase (n-C18:1) (EC 2.7.8.5), encoded by WP_021387802.1 or CDF6503_RS0105870.
- H2O + Phosphatidylglycerophosphate (dioctadec-11-enoyl, n-C18:1) => Phosphatidylglycerol (dioctadec-11-enoyl, n-C18:1) + phosphate in the cytosol. phosphatidylglycerol phosphate phosphatase (n-C18:1) (EC 3.1.3.27), encoded by CDF6503_RS0106170.
- 1-octadec-11-enoyl-sn-glycerol 3-phosphate + H2O => Glycerol 3-phosphate + H+ + octadecenoate (n-C18:1) in the cytosol. Lysophospholipase L1 (2-acylglycerophosphotidate, n-C18:1) (EC 3.1.1.5), encoded by (CDF6503_RS0109045 or CDF6503_RS0117395 or WP_077716994.1) or CDF6503_RS0110570.
- fa4coa,Anteiso-C15:0 CoA Anteisopentadecanoyl-CoA + Glycerol 3-phosphate + H+ => 1-anteisopentadecanoyl-sn-glycerol 3-phosphate (12-methyl-tetradecanoyl, anteiso-C15) + CoA in the cytosol. anteisopentadecanoyl-glycerol-3-phosphate O-acyltransferase (EC 2.3.1.15), encoded by plsY [WP_003426957.1] or (CDF6503_RS0105080 and CDF6503_RS0112495).
- 1-anteisopentadecanoyl-sn-glycerol 3-phosphate (12-methyl-tetradecanoyl, anteiso-C15) + fa4coa,Anteiso-C15:0 CoA Anteisopentadecanoyl-CoA => CoA + H+ + 1,2-dianteisopentadecanoyl-sn-glycerol 3-phosphate (12-methyl-tetradecanoyl, anteiso-C15) in the cytosol. anteisopentadecanoyl-1-acylglycerol-3-phosphate O-acyltransferase (EC 2.3.1.51), encoded by KNZ77_RS08985 [WP_003439452.1] or CDF6503_RS0109935 or CDF6503_RS0115560 or WP_038811084.1.
- CTP + H+ + 1,2-dianteisopentadecanoyl-sn-glycerol 3-phosphate (12-methyl-tetradecanoyl, anteiso-C15) => CDP-1,2-dianteisopentadecanoylglycerol (12-methyl-tetradecanoyl, anteiso-C15) + Diphosphate in the cytosol. anteisopentadecanoyl-phosphatidate cytidylyltransferase (EC 2.7.7.41), encoded by WP_003430600.1 or CDF6503_RS0111820.
- CDP-1,2-dianteisopentadecanoylglycerol (12-methyl-tetradecanoyl, anteiso-C15) + Glycerol 3-phosphate => CMP + H+ + Phosphatidylglycerophosphate (12-methyl-tetradecanoyl, anteiso-C15) in the cytosol. anteisopentadecanoyl-CDPdiacylglycerolsn-glycerol-3-phosphate 3-phosphatidyltransferase (EC 2.7.8.5), encoded by WP_021387802.1 or CDF6503_RS0105870.
- H2O + Phosphatidylglycerophosphate (12-methyl-tetradecanoyl, anteiso-C15) => Phosphatidylglycerol (12-methyl-tetradecanoyl, anteiso-C15) + phosphate in the cytosol. anteisopentadecanoyl-Phosphatidylglycerophosphate phosphohydrolase (EC 3.1.3.27), encoded by CDF6503_RS0106170.
- fa12coa,Anteiso-C17:0 CoA Anteisoheptadecanoyl-CoA + Glycerol 3-phosphate => 1-anteisoheptadecanoyl-sn-glycerol 3-phosphate (14-methyl-hexadecanoyl, anteiso-C17) + CoA in the cytosol. anteisoheptadecanoyl-glycerol-3-phosphate O-acyltransferase (EC 2.3.1.15), encoded by plsY [WP_003426957.1] or (CDF6503_RS0105080 and CDF6503_RS0112495).
- 1-anteisoheptadecanoyl-sn-glycerol 3-phosphate (14-methyl-hexadecanoyl, anteiso-C17) + fa12coa,Anteiso-C17:0 CoA Anteisoheptadecanoyl-CoA => CoA + 1,2-dianteisoheptadecanoyl-sn-glycerol 3-phosphate (14-methyl-hexadecanoyl, anteiso-C17) in the cytosol. anteisoheptadecanoyl-1-acylglycerol-3-phosphate O-acyltransferase (EC 2.3.1.51), encoded by CDF6503_RS0115560 or WP_038811084.1 or KNZ77_RS08985 [WP_003439452.1] or CDF6503_RS0109935.
- CTP + H+ + 1,2-dianteisoheptadecanoyl-sn-glycerol 3-phosphate (14-methyl-hexadecanoyl, anteiso-C17) => CDP-1,2-dianteisoheptadecanoylglycerol (14-methyl-hexadecanoyl, anteiso-C17) + Diphosphate in the cytosol. anteisoheptadecanoyl-phosphatidate cytidylyltransferase (EC 2.7.7.41), encoded by CDF6503_RS0111820 or WP_003430600.1.
- CDP-1,2-dianteisoheptadecanoylglycerol (14-methyl-hexadecanoyl, anteiso-C17) + Glycerol 3-phosphate => CMP + H+ + Phosphatidylglycerophosphate (14-methyl-hexadecanoyl, anteiso-C17) in the cytosol. anteisoheptadecanoyl-CDPdiacylglycerolsn-glycerol-3-phosphate 3-phosphatidyltransferase (EC 2.7.8.5), encoded by WP_021387802.1 or CDF6503_RS0105870.
- H2O + Phosphatidylglycerophosphate (14-methyl-hexadecanoyl, anteiso-C17) => Phosphatidylglycerol (14-methyl-hexadecanoyl, anteiso-C17) + phosphate in the cytosol. anteisoheptadecanoyl-Phosphatidylglycerophosphate phosphohydrolase (EC 3.1.3.27), encoded by CDF6503_RS0106170.
- CDP-1,2-dianteisoheptadecanoylglycerol (14-methyl-hexadecanoyl, anteiso-C17) + L-serine => CMP + H+ + Phosphatidylserine (14-methyl-hexadecanoyl, anteiso-C17) in the cytosol. anteisoheptadecanoyl-CDPdiacylglycerol-serine O-phosphatidyltransferase (EC 2.7.8.8), no gene assigned.
- H+ + Phosphatidylserine (14-methyl-hexadecanoyl, anteiso-C17) => CO2 + Phosphatidylethanolamine (14-methyl-hexadecanoyl, anteiso-C17) in the cytosol. anteisoheptadecanoyl-phosphatidylserine decarboxylase (EC 4.1.1.65), no gene assigned.
- Glycerol 3-phosphate + H+ + fa1coa,Iso-C14:0 CoA Isotetradecanoyl-CoA => 1-isotetradecanoyl-sn-glycerol 3-phosphate (12-methyl-tridecanoyl, iso-C14) + CoA in the cytosol. isotetradecanoyl-glycerol-3-phosphate O-acyltransferase (EC 2.3.1.15), encoded by plsY [WP_003426957.1] or (CDF6503_RS0112495 and CDF6503_RS0105080).
- 1-isotetradecanoyl-sn-glycerol 3-phosphate (12-methyl-tridecanoyl, iso-C14) + fa1coa,Iso-C14:0 CoA Isotetradecanoyl-CoA => CoA + H+ + 1,2-diisotetradecanoyl-sn-glycerol 3-phosphate (12-methyl-tridecanoyl, iso-C14) in the cytosol. isotetradecanoyl-1-acylglycerol-3-phosphate O-acyltransferase (EC 2.3.1.51), encoded by CDF6503_RS0115560 or WP_038811084.1 or KNZ77_RS08985 [WP_003439452.1] or CDF6503_RS0109935.
- CTP + H+ + 1,2-diisotetradecanoyl-sn-glycerol 3-phosphate (12-methyl-tridecanoyl, iso-C14) => CDP-1,2-diisotetradecanoylglycerol (12-methyl-tridecanoyl, iso-C14) + Diphosphate in the cytosol. isotetradecanoyl-phosphatidate cytidylyltransferase (EC 2.7.7.41), encoded by CDF6503_RS0111820 or WP_003430600.1.
- CDP-1,2-diisotetradecanoylglycerol (12-methyl-tridecanoyl, iso-C14) + Glycerol 3-phosphate => CMP + H+ + Phosphatidylglycerophosphate (12-methyltridecanoyl, iso-C14) in the cytosol. isotetradecanoyl-CDPdiacylglycerolsn-glycerol-3-phosphate 3-phosphatidyltransferase (EC 2.7.8.5), encoded by CDF6503_RS0105870 or WP_021387802.1.

Subsystem: Glycerophospholipid metabolism